L_acidophilus_NCFM (cumbof/muODE): L-lysine biosynthesis VI
Organism: an organism or community that the file does not name
7 reactions and 7 genes.

reaction | equation | compartment | EC | gene rule | PMID
rxn00337_c0: ATP:L-aspartate 4-phosphotransferase | ATP + L-Aspartate <=> ADP + 4-Phospho-L-aspartate | cytosol | 2.7.2.4 | NC_006814_3_1148 or NC_006814_3_812 | -
rxn01643_c0: L-Aspartate-4-semialdehyde:NADP+ oxidoreductase (phosphorylating) | Phosphate + NADP + L-Aspartate4-semialdehyde <=> H+ + NADPH + 4-Phospho-L-aspartate | cytosol | 1.2.1.11 | NC_006814_3_819 | -
rxn01644_c0: L-Aspartate-4-semialdehyde hydro-lyase (adding pyruvate and cyclizing) | Pyruvate + L-Aspartate4-semialdehyde => H2O + H+ + (2S,4S)-4-Hydroxy-2,3,4,5-tetrahydrodipicolinate | cytosol | 4.3.3.7 | NC_006814_3_816 | -
rxn02928_c0: 2,3,4,5-Tetrahydrodipicolinate:NAD+ oxidoreductase | H+ + NADH + (2S,4S)-4-Hydroxy-2,3,4,5-tetrahydrodipicolinate => H2O + NAD + tetrahydrodipicolinate | cytosol | 1.17.1.8 | NC_006814_3_817 | -
rxn02929_c0: 2,3,4,5-Tetrahydrodipicolinate:NADP+ oxidoreductase | H+ + NADPH + (2S,4S)-4-Hydroxy-2,3,4,5-tetrahydrodipicolinate => H2O + NADP + tetrahydrodipicolinate | cytosol | 1.17.1.8 | NC_006814_3_817 | -
rxn01974_c0: LL-2,6-Diaminoheptanedioate 2-epimerase | LL-2,6-Diaminopimelate <=> meso-2,6-Diaminopimelate | cytosol | 5.1.1.7 | NC_006814_3_811 | -
rxn00313_c0: meso-2,6-diaminoheptanedioate carboxy-lyase (L-lysine-forming) | H+ + meso-2,6-Diaminopimelate => CO2 + L-Lysine | cytosol | 4.1.1.20 | NC_006814_3_813 | -